One subsystem of EMBL GEMs Clostridium polysaccharolyticum DSM 1801, a genome-scale metabolic model of Clostridium polysaccharolyticum DSM 1801: 74 reactions and 66 genes.
The model file names no subsystems; reactions are grouped by the subsystem or pathway that their identifiers have in BiGG, VMH, KEGG or MetaCyc, so a group may be only a fragment of its pathway.

1. Alpha-amylase (periplasm)
   1,4-alpha-D-glucan => Maltohexaose  (periplasm)
   Genes: WP_092476905.1

2. Arbutin 6-phosphate glucohydrolase, EC 3.2.1.86
   Arbutin 6-phosphate + H2O => D-Glucose 6-phosphate + Hydroquinone  (cytosol)
   Genes: WP_092477055.1

3. Phosphoglucomutase, EC 5.4.2.5
   D-Glucose 1-phosphate <=> D-Glucose 6-phosphate  (cytosol)
   Genes: WP_092477274.1 or WP_092477411.1 or WP_092479002.1

4. Alcohol dehydrogenase (butanol), EC 1.1.1, 1.1.1.-
   NAD+ + Butanol <=> Butanal + H+ + NADH  (cytosol)
   Genes: WP_092475016.1

5. N-acetyl-D-mannosamine kinase, EC 2.7.1.60
   N-Acetyl-D-mannosamine + ATP => N-Acetyl-D-mannosamine 6-phosphate + ADP + H+  (cytosol)
   Genes: WP_092477647.1

6. N-acetylmannosamine 6-phosphate epimerase, EC 5.1.3.9
   N-Acetyl-D-mannosamine 6-phosphate <=> N-Acetyl-D-glucosamine 6-phosphate  (cytosol)

7. N-acetylglucosamine-6-phosphate deacetylase, EC 3.5.1.25
   N-Acetyl-D-glucosamine 6-phosphate + H2O => Acetate + D-Glucosamine 6-phosphate  (cytosol)
   Genes: WP_092477290.1

8. L-fucose isomerase, EC 5.3.1.3
   D Arabinose <=> D-Ribulose  (cytosol)
   Genes: WP_092478364.1

9. L-arabinose isomerase, EC 5.3.1.4
   L-Arabinose <=> L-Ribulose  (cytosol)

10. L-ribulokinase (L-ribulose), EC 2.7.1.16
   ATP + L-Ribulose => ADP + H+ + L-Ribulose 5-phosphate  (cytosol)
   Genes: WP_092478959.1

11. L-ribulose-phosphate 4-epimerase, EC 5.1.3.4
   L-Ribulose 5-phosphate <=> D-Xylulose 5-phosphate  (cytosol)
   Genes: WP_092478957.1

12. 6-phospho-beta-glucosidase
   H2O + 6pgg c => D-Glucose 6-phosphate + D-Glucose  (cytosol)
   Genes: WP_092477055.1

13. 3,5-cyclic-nucleotide phosphodiesterase
   H2O + Cyclic diguanosine monophosphate => H+ + 5-Phosphoguanylyl(3->5)guanosine  (cytosol)
   Genes: WP_092475051.1 or WP_092476477.1 or WP_092476624.1 or WP_092477346.1 or WP_092478328.1 or WP_092478401.1 or WP_092478507.1 or WP_092478615.1

14. Deoxyribokinase, EC 2.7.1.15
   ATP + Deoxyribose => 2-Deoxy-D-ribose 5-phosphate + ADP + H+  (cytosol)
   Genes: WP_092477750.1

15. Deoxyribose-phosphate aldolase, EC 4.1.2.4
   2-Deoxy-D-ribose 5-phosphate => Acetaldehyde + Glyceraldehyde 3-phosphate  (cytosol)
   Genes: WP_092477553.1

16. Aldehyde dehydrogenase (acetaldehyde, NAD), EC 1.2.1.5
   Acetaldehyde + H2O + NAD+ => Acetate + 2 H+ + NADH  (cytosol)
   Genes: WP_092477732.1

17. Tagatose-bisphosphate aldolase, EC 4.1.2.40
   D-Tagatose 1,6-biphosphate <=> Dihydroxyacetone phosphate + Glyceraldehyde 3-phosphate  (cytosol)

18. Glycerol-3-phosphate dehydrogenase (NADP), EC 1.1.1.94
   Glycerol 3-phosphate + NADP+ <=> Dihydroxyacetone phosphate + H+ + NADPH  (cytosol)
   Genes: WP_092478835.1

19. Phosphopentomutase 2 (deoxyribose), EC 5.4.2.7
   2-Deoxy-D-ribose 1-phosphate <=> 2-Deoxy-D-ribose 5-phosphate  (cytosol)
   Genes: WP_092477547.1

20. Beta-fructofuranosidase, EC 3.2.1.26
   H2O + Sucrose 6-phosphate => D-Fructose + D-Glucose 6-phosphate  (cytosol)
   Genes: WP_092478445.1

21. Hexokinase (D-fructose:ATP), EC 2.7.1.4
   ATP + D-Fructose => ADP + D-Fructose 6-phosphate + H+  (cytosol)
   Genes: WP_092478183.1

22. Mannose-6-phosphate isomerase, EC 5.3.1.8
   D-Mannose 6-phosphate <=> D-Fructose 6-phosphate  (cytosol)
   Genes: WP_092478184.1

23. Fructose-1-phosphate kinase, EC 2.7.1.56
   ATP + D-Fructose 1-phosphate => ADP + D-Fructose 1,6-bisphosphate + H+  (cytosol)
   Genes: WP_092478367.1

24. L-galactonate oxidoreductase, EC 1.1.1.
   L-Galactonate + NAD+ => H+ + NADH + D-Tagaturonate  (cytosol)

25. Glucuronate isomerase (D-galacturonate), EC 5.3.1.12
   D-Galacturonate <=> D-Tagaturonate  (cytosol)
   Genes: WP_092478018.1

26. A-galactosidase (melibiose), EC 3.2.1.22
   H2O + Melibiose => D-Galactose + D-Glucose  (cytosol)
   Genes: WP_092477744.1 or WP_092478440.1 or WP_092478560.1

27. Galactokinase, EC 2.7.1.6
   ATP + D-Galactose <=> ADP + Alpha-D-Galactose 1-phosphate + H+  (cytosol)
   Genes: WP_092478885.1

28. UDPglucose--hexose-1-phosphate uridylyltransferase, EC 2.7.7.12
   Alpha-D-Galactose 1-phosphate + UDPglucose <=> D-Glucose 1-phosphate + UDPgalactose  (cytosol)

29. Maltodextrin phosphorylase (maltopentaose), EC 2.4.1.1
   Maltopentaose + Phosphate <=> D-Glucose 1-phosphate + Maltotetraose  (cytosol)
   Genes: WP_092479058.1

30. Maltodextrin phosphorylase (maltohexaose), EC 2.4.1.1
   Maltohexaose + Phosphate <=> D-Glucose 1-phosphate + Maltopentaose  (cytosol)
   Genes: WP_092479058.1

31. Maltodextrin phosphorylase (maltoheptaose), EC 2.4.1.1
   Maltoheptaose + Phosphate <=> D-Glucose 1-phosphate + Maltohexaose  (cytosol)
   Genes: WP_092479058.1

32. Amylomaltase (maltohexaose), EC 2.4.1.25
   Maltose + Maltohexaose => D-Glucose + Maltoheptaose  (cytosol)
   Genes: WP_092479210.1

33. Maltodextrin glucosidase (maltoheptaose), EC 3.2.1.20
   H2O + Maltoheptaose => D-Glucose + Maltohexaose  (cytosol)
   Genes: WP_092478440.1 or WP_092478560.1

34. Maltodextrin glucosidase (maltohexaose), EC 3.2.1.20
   H2O + Maltohexaose => D-Glucose + Maltopentaose  (cytosol)
   Genes: WP_092478440.1 or WP_092478560.1

35. Amylomaltase (maltopentaose), EC 2.4.1.25
   Maltose + Maltopentaose => D-Glucose + Maltohexaose  (cytosol)
   Genes: WP_092479210.1

36. Maltodextrin glucosidase (maltopentaose), EC 3.2.1.74
   H2O + Maltopentaose => D-Glucose + Maltotetraose  (cytosol)
   Genes: WP_092478440.1 or WP_092478560.1

37. Amylomaltase (maltotetraose), EC 2.4.1.25
   Maltose + Maltotetraose => D-Glucose + Maltopentaose  (cytosol)
   Genes: WP_092479210.1

38. Maltodextrin glucosidase (maltotetraose)
   H2O + Maltotetraose => D-Glucose + Maltotriose  (cytosol)
   Genes: WP_092478035.1 or WP_092478440.1 or WP_092478560.1

39. Amylomaltase (maltotriose), EC 2.4.1.25
   Maltose + Maltotriose => D-Glucose + Maltotetraose  (cytosol)
   Genes: WP_092479210.1

40. Maltodextrin glucosidase (maltotriose), EC 3.2.1.20
   H2O + Maltotriose => D-Glucose + Maltose  (cytosol)
   Genes: WP_092478035.1 or WP_092478440.1 or WP_092478560.1

41. UDPglucose 4-epimerase, EC 5.1.3.2
   UDPglucose <=> UDPgalactose  (cytosol)
   Genes: WP_092474933.1 or WP_092477825.1 or WP_092478375.1 or WP_092478894.1

42. Galactitol-1-phosphate dehydrogenase, EC 1.1.1.251, 1.1.1.
   Galactitol 1-phosphate + NAD+ <=> H+ + NADH + D-Tagatose 6-phosphate  (cytosol)

43. Phosphofructokinase, EC 2.7.1.56
   ATP + D-Tagatose 6-phosphate => ADP + H+ + D-Tagatose 1,6-biphosphate  (cytosol)
   Genes: WP_092475996.1 or WP_092477653.1 or WP_092478062.1

44. Glucuronate isomerase (D-glucuronate), EC 5.3.1.12
   D-Glucuronate <=> D-Fructuronate  (cytosol)
   Genes: WP_092478018.1

45. Mannonate oxidoreductase, EC 1.1.1.57
   D-Mannonate + NAD+ <=> D-Fructuronate + H+ + NADH  (cytosol)
   Genes: WP_092478017.1

46. 3-hydroxyadipyl-CoA dehydrogenase (NAD+), EC 1.1.1.35
   (3S)-3-Hydroxyadipyl-CoA + NAD+ <=> H+ + NADH + 3-Oxoadipyl-CoA  (cytosol)

47. Hydroxypyruvate reductase (NADH), EC 1.1.1.81
   H+ + Hydroxypyruvate + NADH => (R)-Glycerate + NAD+  (cytosol)
   Genes: WP_092476259.1 or WP_092476630.1

48. B-galactosidase, EC 3.2.1.23
   H2O + Lactose => D-Galactose + D-Glucose  (cytosol)
   Genes: WP_092476488.1 or WP_092477853.1

49. B-galactosidase, EC 3.2.1.23
   H2O + Lactose => D-Galactose + D-Glucose  (periplasm)
   Genes: WP_092476488.1

50. Lactaldehyde dehydrogenase, EC 1.2.1.22
   H2O + L-Lactaldehyde + NAD+ => 2 H+ + L-Lactate + NADH  (cytosol)

51. Lacaldehyde reductase (S-propane-1,2-diol forming), EC 1.1.1.77
   H+ + L-Lactaldehyde + NADH <=> (S)-Propane-1,2-diol + NAD+  (cytosol)
   Genes: WP_092477732.1 or WP_092479169.1

52. Methylisocitrate lyase, EC 4.1.3.30
   Methylisocitrate <=> Pyruvate + Succinate  (cytosol)

53. 3-oxoacid CoA-transferase (Succinyl-CoA: 3-methylbutanoate)
   Succinyl-CoA + 3-Methylbutanoic acid <=> Succinate + Isovaleryl-CoA  (cytosol)
   Genes: WP_092475817.1

54. 4-methyl-2-oxopentaoate dehydrogenase (ferredoxin)
   4-Methyl-2-oxopentanoate + CoA + Ferredoxin (oxidized form 4:2) <=> CO2 + H+ + Isovaleryl-CoA + Ferredoxin (reduced form 4:2)  (cytosol)

55. 3-methyl-2-oxobutanoate dehydrogenase (ferredoxin)
   3-Methyl-2-oxobutanoate + CoA + Ferredoxin (oxidized form 4:2) <=> CO2 + H+ + Isobutyryl-CoA + Ferredoxin (reduced form 4:2)  (cytosol)

56. Propanoyl-CoA: succinate CoA-transferase, EC 2.8.3.1
   Propanoyl-CoA + Succinate => Propionate (n-C3:0) + Succinyl-CoA  (cytosol)
   Genes: WP_092475817.1

57. Propionate kinase, EC 2.7.2.15
   ADP + Propanoyl phosphate <=> ATP + Propionate (n-C3:0)  (cytosol)
   Genes: WP_092477296.1

58. Methylmalonyl-CoA mutase, EC 5.4.99.2
   Succinyl-CoA => (R)-Methylmalonyl-CoA  (cytosol)

59. Methylmalonyl-CoA epimerase, EC 5.1.99.1
   (R)-Methylmalonyl-CoA <=> (S)-Methylmalonyl-CoA  (cytosol)
   Genes: WP_092477626.1

60. D-mannonate hydrolyase, EC 4.2.1.8
   D-Mannonate => 2-Dehydro-3-deoxy-D-gluconate + H2O  (cytosol)
   Genes: WP_092478016.1

61. 2-dehydro-3-deoxygluconokinase, EC 2.7.1.45
   2-Dehydro-3-deoxy-D-gluconate + ATP => 2-Dehydro-3-deoxy-D-gluconate 6-phosphate + ADP + H+  (cytosol)
   Genes: WP_092478393.1

62. 2-Oxobutanoate formate lyase, EC 2.3.1.54
   2-Oxobutanoate + CoA => Formate + Propanoyl-CoA  (cytosol)
   Genes: WP_092477680.1 or (WP_092477680.1 and WP_092477681.1)

63. 2-methylcitrate synthase, EC 2.3.3.5
   H2O + Oxaloacetate + Propanoyl-CoA => 2-Methylcitrate + CoA + H+  (cytosol)
   Genes: WP_092475978.1

64. Phosphate acetyltransferase, EC 2.3.1.8
   Phosphate + Propanoyl-CoA => CoA + Propanoyl phosphate  (cytosol)
   Genes: WP_092477297.1

65. Phenylacetate-CoA ligase, EC 6.2.1.30
   ATP + CoA + Phenylacetic acid => AMP + Phenylacetyl-CoA + Diphosphate  (cytosol)
   Genes: WP_092476141.1 or WP_092478899.1

66. Phosphoglycolate phosphatase, EC 3.1.3.18
   2-Phosphoglycolate + H2O => Glycolate + Phosphate  (cytosol)
   Genes: WP_092476891.1 or WP_092477274.1 or WP_092477945.1 or WP_092478458.1

67. Phosphomannomutase, EC 5.4.2.8
   D-Mannose 1-phosphate <=> D-Mannose 6-phosphate  (cytosol)
   Genes: WP_092478719.1

68. Phosphopentomutase, EC 5.4.2, 5.4.2.2, 5.4.2.7
   Alpha-D-Ribose 1-phosphate <=> Alpha-D-Ribose 5-phosphate  (cytosol)
   Genes: WP_092477547.1

69. Ribokinase, EC 2.7.1.15
   ATP + D-Ribose => ADP + H+ + Alpha-D-Ribose 5-phosphate  (cytosol)
   Genes: WP_092477057.1 or WP_092477750.1

70. Sucrose hydrolyzing enzyme, EC 3.2.1.48
   H2O + Sucrose => D-Fructose + D-Glucose  (cytosol)
   Genes: WP_092478445.1

71. Xylose isomerase, EC 5.3.1.5
   D-Xylose <=> D-Xylulose  (cytosol)

72. Xylulokinase, EC 2.7.1.17
   ATP + D-Xylulose => ADP + H+ + D-Xylulose 5-phosphate  (cytosol)
   Genes: WP_092478558.1

73. L-xylulokinase, EC 2.7.1.53
   ATP + L-Xylulose => ADP + H+ + L-Xylulose 5-phosphate  (cytosol)

74. L-xylulose 5-phosphate 3-epimerase, EC 5.1.3.22
   L-Xylulose 5-phosphate => L-Ribulose 5-phosphate  (cytosol)
   Genes: WP_092478957.1

Genes: WP_092476905.1, WP_092477055.1, WP_092477290.1, WP_092475016.1, WP_092477732.1, WP_092479210.1, WP_092477647.1, WP_092478364.1, WP_092475051.1, WP_092476477.1, WP_092476624.1, WP_092477346.1, WP_092478328.1, WP_092478401.1, WP_092478507.1, WP_092478615.1, WP_092478393.1, WP_092477750.1, WP_092477553.1, WP_092478445.1, WP_092478367.1, WP_092478835.1, WP_092478885.1, WP_092477744.1, WP_092478440.1, WP_092478560.1, WP_092478018.1, WP_092478183.1, WP_092476259.1, WP_092476630.1, WP_092476488.1, WP_092477853.1, WP_092479169.1, WP_092478184.1, WP_092478017.1, WP_092475978.1, WP_092478035.1, WP_092479058.1, WP_092477626.1, WP_092478016.1, WP_092477680.1, WP_092477681.1, WP_092475817.1, WP_092476141.1, WP_092478899.1, WP_092475996.1, WP_092477653.1, WP_092478062.1, WP_092476891.1, WP_092477274.1, WP_092477945.1, WP_092478458.1, WP_092477411.1, WP_092479002.1, WP_092478719.1, WP_092477296.1, WP_092477547.1, WP_092477297.1, WP_092477057.1, WP_092478959.1, WP_092478957.1, WP_092474933.1, WP_092477825.1, WP_092478375.1, WP_092478894.1, WP_092478558.1

Subsystem: Alternate Carbon Metabolism